The Consensus Genome-Scale Metabolic Model of Yeast (hongzhonglu/digital_cell_course): Thiamine metabolism
Organism: Saccharomyces cerevisiae S288C
11 reactions and 8 genes.

reaction | equation | compartment | EC | gene rule | PMID
4-amino-5-hydroxymethyl-2-methylpyrimidine synthetase | 5'-phosphoribosyl-5-aminoimidazole → 4-amino-5-hydroxymethyl-2-methylpyrimidine + glycolaldehyde + H+ + phosphate | cytoplasm | - | THI5 | -
hydroxymethylpyrimidine kinase (ATP) | 4-amino-5-hydroxymethyl-2-methylpyrimidine + ATP → 4-amino-2-methyl-5-phosphomethylpyrimidine + ADP + H+ | cytoplasm | 2.7.1.49, 2.7.4.7 | THI20 or THI21 or THI22 | -
phosphomethylpyrimidine kinase | 4-amino-2-methyl-5-phosphomethylpyrimidine + ATP → 4-amino-2-methyl-5-diphosphomethylpyrimidine + ADP | cytoplasm | 2.7.1.49, 2.7.4.7 | THI20 or THI21 or THI22 | 10383756
thiamine-phosphate diphosphorylase | 4-amino-2-methyl-5-diphosphomethylpyrimidine + 4-methyl-5-(2-phosphonooxyethyl)thiazole + H+ → diphosphate + TMP | cytoplasm | 2.5.1.3, 2.7.1.50 | THI6 | -
thiamin phosphatase | H2O + TMP → phosphate + thiamine | cytoplasm | - | DIA3 | -
thiaminase | H2O + thiamine → 4-amino-5-hydroxymethyl-2-methylpyrimidine + 5-(2-hydroxyethyl)-4-methylthiazole + H+ | cytoplasm | - | - | -
thiamine-phosphate kinase | ATP + TMP → ADP + TDP | cytoplasm | - | - | -
thiazole phosphate synthesis (ribose 5-phosphate) | H+ + L-cysteine + L-glycine + O-acetyl-L-homoserine + ribose-5-phosphate → 4-methyl-5-(2-phosphonooxyethyl)thiazole + acetate + ammonium + CO2 + gamma-aminobutyrate + 3 H2O + pyruvate | cytoplasm | - | - | -
thiazole phosphate synthesis (xylulose 5-phosphate) | D-xylulose 5-phosphate + H+ + L-cysteine + L-glycine + O-acetyl-L-homoserine → 4-methyl-5-(2-phosphonooxyethyl)thiazole + acetate + ammonium + CO2 + gamma-aminobutyrate + 3 H2O + pyruvate | cytoplasm | - | - | -
Thiamine thiazole synthase (Thiazole biosynthetic enzyme) | L-glycine + NAD + Sulfur donor ⇌ 3 H2O + nicotinamide + ADP-5-ethyl-4-methylthiazole-2-carboxylate | cytoplasm | - | THI4 | -
farnesyl diphosphatase | farnesyl diphosphate + H2O → diphosphate + farnesol | cytoplasm | 3.1.7.6 | PHO8 | -